49319.0 (lanl/friendlyNets): One carbon pool by folate
Organism: Rubrobacter xylanophilus
10 reactions and 12 genes.
The model file names no subsystems; reactions are grouped by the subsystem or pathway that their identifiers have in BiGG, VMH, KEGG or MetaCyc, so a group may be only a fragment of its pathway.

reaction | equation | compartment | EC | gene rule | PMID
5-methyltetrahydrofolate:NADP+ oxidoreductase | 5-Methyltetrahydrofolate + NADP ⇌ 5-10-Methylenetetrahydrofolate + NADPH + H+ | cytosol | 1.5.1.20 | WP_244299800.1 or WP_244299856.1 or WP_206751780.1 | -
5,10-methylenetetrahydrofolate:NADP+ oxidoreductase | NADP + 5-10-Methylenetetrahydrofolate ⇌ 5-10-Methenyltetrahydrofolate + NADPH | cytosol | 1.5.1.5 | WP_143527089.1 or WP_143526418.1 | -
5,10-Methenyltetrahydrofolate 5-hydrolase(decyclizing) | H2O + 5-10-Methenyltetrahydrofolate ⇌ H+ + 10-Formyltetrahydrofolate | cytosol | 3.5.4.9 | WP_143527089.1 or WP_143526418.1 | -
5-Formiminotetrahydrofolate ammonia-lyase (cyclizing) | NH3 + 5-10-Methenyltetrahydrofolate → 5-Formiminotetrahydrofolate + 2 H+ | cytosol | 4.3.1.4 | WP_244299854.1 | -
rxn03005 | N-Formyl-GAR + 2 H+ + Tetrahydrofolate ⇌ GAR + H2O + 5-10-Methenyltetrahydrofolate | cytosol | 2.1.2.2 | WP_143526573.1 | -
S-Aminomethyldihydrolipoylprotein:(6S)-tetrahydrofolate aminomethyltransferase (ammonia-forming) | H2O + 5-10-Methenyltetrahydrofolate ⇌ H+ + 5-Formyltetrahydrofolate | cytosol | 2.1.2.10 | WP_274596098.1 | -
5-Formyltetrahydrofolate cyclo-ligase (ADP-forming) | 5-Formyltetrahydrofolate + ATP → ADP + Phosphate + 5-10-Methenyltetrahydrofolate | cytosol | 6.3.3.2 | WP_172620650.1 | -
Formate:tetrahydrofolate ligase (ADP-forming) | ATP + Formate + Tetrahydrofolate → ADP + Phosphate + 10-Formyltetrahydrofolate | cytosol | 6.3.4.3 | WP_143526358.1 or WP_143527090.1 | -
5,6,7,8-Tetrahydrofolate:NADP+ oxidoreductase | NADP + Tetrahydrofolate ⇌ NADPH + H+ + Dihydrofolate | cytosol | 1.5.1.3 | WP_274596088.1 | -
Dihydrofolate:NADP+ oxidoreductase | Dihydrofolate + NADP ⇌ Folate + NADPH + H+ | cytosol | 1.5.1.3 | WP_274596088.1 | -

Genes: WP_244299800.1, WP_244299856.1, WP_206751780.1, WP_143527089.1, WP_143526418.1, WP_244299854.1, WP_172620650.1, WP_143526358.1, WP_143527090.1, WP_143526573.1, WP_274596098.1, WP_274596088.1